One subsystem of Gut microbiome atlas model msp_0519, a genome-scale metabolic model of Prevotella sp. CAG:924 (metagenomic species pangenome msp_0519): 13 reactions.
The model file names no subsystems; reactions are grouped by the subsystem or pathway that their identifiers have in BiGG, VMH, KEGG or MetaCyc, so a group may be only a fragment of its pathway.

reaction | equation | compartment | EC | gene rule | PMID
rxn00735 | NADH + CO2 + 2-Oxobutyrate <-> NAD + D-erythro-3-Methylmalate | cytosol | 1.1.1.85 | - | -
rxn02751 | H2O + Citraconate <-> D-erythro-3-Methylmalate | cytosol | - | - | -
3-Carboxy-3-hydroxy-4-methylpentanoate 3-methyl-2-oxobutanoate-lyase | H2O + Acetyl-CoA + 3-Methyl-2-oxobutanoate -> CoA + H+ + 2-Isopropylmalate | cytosol | 2.3.3.13, 4.1.3.12 | - | -
2-Isopropylmalate hydro-lyase | 2-Isopropylmalate <-> H2O + 2-Isopropylmaleate | cytosol | 4.2.1.33 | - | -
3-Isopropylmalate hydro-lyase | 3-Isopropylmalate <-> H2O + 2-Isopropylmaleate | cytosol | 4.2.1.33 | - | -
3-Isopropylmalate:NAD+ oxidoreductase | NAD + 3-Isopropylmalate <-> NADH + H+ + 2-isopropyl-3-oxosuccinate | cytosol | 1.1.1.85 | - | -
(R)-2,3-Dihydroxy-3-methylbutanoate:NADP+ oxidoreductase | NADPH + H+ + 2-Oxo-3-hydroxyisovalerate -> NADP + 2,3-Dihydroxy-isovalerate | cytosol | 1.1.1.86 | - | -
rxn05109 | H2O + Pyruvate + Acetyl-CoA -> CoA + H+ + D-Citramalate | cytosol | 2.3.3.-, 2.3.1.182 | - | -
(R)-2-Methylmalate hydro-lyase | D-Citramalate <-> H2O + Citraconate | cytosol | 4.2.1.35 | - | -
2-aceto-2-hydroxybutanoate synthase | Pyruvate + H+ + 2-Oxobutyrate -> CO2 + 2-Aceto-2-hydroxybutanoate | cytosol | 4.1.3.18 | - | -
(S)-2-Aceto-2-hydroxybutanoate:NADP+ oxidoreductase (isomerizing) | 2-Aceto-2-hydroxybutanoate <-> (R)-3-Hydroxy-3-methyl-2-oxopentanoate | cytosol | 1.1.1.86, 5.4.99.3 | - | -
(R)-2,3-Dihydroxy-3-methylpentanoate:NADP+ oxidoreductase | NADPH + H+ + (R)-3-Hydroxy-3-methyl-2-oxopentanoate -> NADP + 2,3-Dihydroxy-3-methylvalerate | cytosol | 1.1.1.86 | - | -
(R)-2,3-Dihydroxy-3-methylpentanoate hydro-lyase | 2,3-Dihydroxy-3-methylvalerate -> H2O + 3MOP | cytosol | 4.2.1.9 | - | -

Subsystem: Valine, leucine and isoleucine biosynthesis